Pathway: Microbial metabolism in diverse environments - Clostridium sp. LQ25
KEGG pathway clol01120
Organism: Clostridium sp. LQ25 (Prokaryotes > Bacteria > Clostridia > Clostridium)
Derived from the reference map by orthology, which does not show that the pathway is active here.
Only part of this genome's gene assignments is listed here.
Class: Pathway map

Pentose phosphate pathway, non-oxidative phase, fructose-6P => ribose-5P (module M00007, complete in this genome)
Step 1: D-Fructose 6-phosphate + D-Glyceraldehyde 3-phosphate <=> D-Erythrose 4-phosphate + D-Xylulose 5-phosphate (R01067, EC 2.2.1.1). Catalysed by transketolase: ONV75_13470, ONV75_16725.
Step 2: D-Erythrose 4-phosphate + D-Fructose 6-phosphate <=> Sedoheptulose 7-phosphate + D-Glyceraldehyde 3-phosphate. Sedoheptulose 7-phosphate + D-Glyceraldehyde 3-phosphate <=> D-Erythrose 4-phosphate + D-Fructose 6-phosphate (R08575, EC 2.2.1.2). Catalysed by transaldolase: fsa (ONV75_13515).
Step 3: Sedoheptulose 7-phosphate + D-Glyceraldehyde 3-phosphate <=> D-Ribose 5-phosphate + D-Xylulose 5-phosphate (R01641, EC 2.2.1.1). Catalysed by transketolase: ONV75_13470, ONV75_16725.
Step 4: D-Xylulose 5-phosphate <=> D-Ribulose 5-phosphate. D-Ribulose 5-phosphate <=> D-Xylulose 5-phosphate (R01529, EC 5.1.3.1). Catalysed by ribulose-phosphate 3-epimerase: rpe (ONV75_06180), rpe (ONV75_13510).
Step 5: D-Ribulose 5-phosphate <=> D-Ribose 5-phosphate. D-Ribose 5-phosphate <=> D-Ribulose 5-phosphate (R01056, EC 5.3.1.6). Catalysed by ribose 5-phosphate isomerase B: rpiB (ONV75_02420).

Reductive pentose phosphate cycle (Calvin cycle) (module M00165, partly present)
Step 1: CO2 + D-Ribulose 1,5-bisphosphate <=> 3-Phospho-D-glycerate. Reaction R00024.
Step 2: 3-Phospho-D-glycerate <=> 3-Phospho-D-glyceroyl phosphate. Reaction R01512.
Step 3: 3-Phospho-D-glyceroyl phosphate <=> D-Glyceraldehyde 3-phosphate. D-Glyceraldehyde 3-phosphate + Orthophosphate + NAD+ <=> 3-Phospho-D-glyceroyl phosphate + NADH + H+ (R01061, EC 1.2.1.12). Catalysed by glyceraldehyde 3-phosphate dehydrogenase (phosphorylating): gap (ONV75_03115).
Step 4: D-Glyceraldehyde 3-phosphate <=> Glycerone phosphate (R01015, EC 5.3.1.1). Catalysed by triosephosphate isomerase (TIM): tpiA (ONV75_03125).
Step 5: D-Glyceraldehyde 3-phosphate + Glycerone phosphate <=> D-Fructose 1,6-bisphosphate. D-Fructose 1,6-bisphosphate <=> Glycerone phosphate + D-Glyceraldehyde 3-phosphate (R01068, EC 4.1.2.13). Catalysed by fructose-bisphosphate aldolase, class II: fba (ONV75_09340).
Step 6: D-Fructose 1,6-bisphosphate <=> D-Fructose 6-phosphate. D-Fructose 1,6-bisphosphate + H2O <=> D-Fructose 6-phosphate + Orthophosphate (R00762, EC 3.1.3.11). Catalysed by fructose-1,6-bisphosphatase III: ONV75_14420.
Step 7: D-Fructose 6-phosphate + D-Glyceraldehyde 3-phosphate <=> D-Erythrose 4-phosphate + D-Xylulose 5-phosphate. Reaction R01067 (ONV75_13470, ONV75_16725), as in step 1 of module M00007.
Step 8: D-Erythrose 4-phosphate + Glycerone phosphate <=> Sedoheptulose 1,7-bisphosphate. Sedoheptulose 1,7-bisphosphate <=> Glycerone phosphate + D-Erythrose 4-phosphate (R01829, EC 4.1.2.13). Catalysed by fructose-bisphosphate aldolase, class II: fba.
Step 9: From the product of step 7: D-Erythrose 4-phosphate + D-Fructose 6-phosphate <=> Sedoheptulose 7-phosphate + D-Glyceraldehyde 3-phosphate. Reaction R08575 (fsa), as in step 2 of module M00007.
Step 10: From the product of step 8: Sedoheptulose 1,7-bisphosphate <=> Sedoheptulose 7-phosphate. Reaction R01845.
Step 11: Sedoheptulose 7-phosphate + D-Glyceraldehyde 3-phosphate <=> D-Ribose 5-phosphate + D-Xylulose 5-phosphate. Reaction R01641 (ONV75_13470, ONV75_16725), as in step 3 of module M00007.
Step 12: D-Ribose 5-phosphate <=> D-Ribulose 5-phosphate. Reaction R01056 (rpiB), as in step 5 of module M00007.
Step 13: From the product of step 11: D-Xylulose 5-phosphate <=> D-Ribulose 5-phosphate. Reaction R01529 (rpe), as in step 4 of module M00007.
Step 14: D-Ribulose 5-phosphate <=> D-Ribulose 1,5-bisphosphate. Reaction R01523.

Further reactions
* Acetyl-CoA <=> Malonyl-CoA. ATP + Acetyl-CoA + HCO3- <=> ADP + Orthophosphate + Malonyl-CoA (R00742, EC 6.4.1.2). Catalysed by acetyl-CoA carboxylase carboxyl transferase subunit beta: accD (ONV75_05860); acetyl-CoA carboxylase biotin carboxyl carrier protein: ONV75_04610.
* Acetyl-CoA <=> Pyruvate. 2 Reduced ferredoxin + Acetyl-CoA + CO2 + 2 H+ <=> 2 Oxidized ferredoxin + Pyruvate + CoA (R01196, EC 1.2.7.1). Catalysed by pyruvate-ferredoxin/flavodoxin oxidoreductase: nifJ (ONV75_03465), nifJ (ONV75_09560), nifJ (ONV75_10915).
* Acetyl-CoA <=> Pyruvate. Pyruvate + CoA + Oxidized flavodoxin <=> Acetyl-CoA + CO2 + Reduced flavodoxin (R10866, EC 1.2.8.1). Catalysed by pyruvate-ferredoxin/flavodoxin oxidoreductase: nifJ.
* Pyruvate <=> Phosphoenolpyruvate. ATP + Pyruvate + Orthophosphate <=> AMP + Phosphoenolpyruvate + Diphosphate (R00206, EC 2.7.9.1). Catalysed by pyruvate, orthophosphate dikinase: ppdK (ONV75_04010).
* 2-Oxoglutarate <=> L-Glutamate. L-Glutamate + NADP+ + H2O <=> 2-Oxoglutarate + Ammonia + NADPH + H+ (R00248, EC 1.4.1.13, 1.4.1.4). Catalysed by glutamate dehydrogenase (NADP+): gdhA (ONV75_03425); glutamate synthase (NADPH) large chain: gltB (ONV75_05080); glutamate synthase (NADPH) small chain: ONV75_05085.
* D-Glycerate <=> 2-Phospho-D-glycerate. D-Glycerate + ATP <=> 2-Phospho-D-glycerate + ADP (R08572, EC 2.7.1.165). Catalysed by glycerate 2-kinase: ONV75_09055.
* 2-Phospho-D-glycerate <=> Phosphoenolpyruvate. 2-Phospho-D-glycerate <=> Phosphoenolpyruvate + H2O (R00658, EC 4.2.1.11). Catalysed by enolase 1/2/3: eno (ONV75_03140), eno (ONV75_17700).
* Acetyl phosphate <=> Acetyl-CoA. Acetyl-CoA + Orthophosphate <=> CoA + Acetyl phosphate (R00230, EC 2.3.1.8). Catalysed by phosphate acetyltransferase: pta (ONV75_06240).
* (2R)-O-Phospho-3-sulfolactate <=> (2R)-3-Sulfolactate. (2R)-O-Phospho-3-sulfolactate + H2O <=> (2R)-3-Sulfolactate + Orthophosphate (R05789, EC 3.1.3.71). Catalysed by 2-phosphosulfolactate phosphatase: ONV75_00290.
* L-Aspartate <=> 4-Phospho-L-aspartate. ATP + L-Aspartate <=> ADP + 4-Phospho-L-aspartate (R00480, EC 2.7.2.4). Catalysed by aspartate kinase: ONV75_05055.
* 4-Phospho-L-aspartate <=> L-Aspartate 4-semialdehyde. L-Aspartate 4-semialdehyde + Orthophosphate + NADP+ <=> 4-Phospho-L-aspartate + NADPH + H+ (R02291, EC 1.2.1.11). Catalysed by aspartate-semialdehyde dehydrogenase: asd (ONV75_11220).
* L-Ascorbate 6-phosphate <=> 3-Dehydro-L-gulonate 6-phosphate. L-Ascorbate 6-phosphate + H2O <=> 3-Dehydro-L-gulonate 6-phosphate (R07677, EC 3.1.1.-). Catalysed by L-ascorbate 6-phosphate lactonase: ulaG (ONV75_13560).
* D-Galacturonate <=> D-Tagaturonate (R01983, EC 5.3.1.12). Catalysed by glucuronate isomerase: uxaC (ONV75_11005).
* 2-Dehydro-3-deoxy-D-gluconate <=> 2-Dehydro-3-deoxy-6-phospho-D-gluconate. ATP + 2-Dehydro-3-deoxy-D-gluconate <=> ADP + 2-Dehydro-3-deoxy-6-phospho-D-gluconate (R01541, EC 2.7.1.45). Catalysed by 2-dehydro-3-deoxygluconokinase: ONV75_12740.
* D-Fructose 6-phosphate <=> D-Fructose 1,6-bisphosphate. ATP + D-Fructose 6-phosphate <=> ADP + D-Fructose 1,6-bisphosphate (R00756, EC 2.7.1.11). Catalysed by 6-phosphofructokinase 1: pfkA (ONV75_16610).
* Sulfate <=> Adenylyl sulfate. ATP + Sulfate <=> Diphosphate + Adenylyl sulfate (R00529, EC 2.7.7.4). Catalysed by sulfate adenylyltransferase subunit 2: cysD (ONV75_07620).
* Sulfite <=> Hydrogen sulfide. Hydrogen sulfide + 3 NADP+ + 3 H2O <=> Sulfite + 3 NADPH + 3 H+ (R00858, EC 1.8.1.2). Catalysed by anaerobic sulfite reductase subunit C: asrC (ONV75_12455); anaerobic sulfite reductase subunit A: asrA (ONV75_12465), asrA (ONV75_18375); anaerobic sulfite reductase subunit B: asrB (ONV75_12460), asrB (ONV75_18380).
* Adenylyl sulfate <=> Sulfite. AMP + Sulfite + FAD <=> Adenylyl sulfate + FADH2 (R08553, EC 1.8.99.2). Catalysed by adenylylsulfate reductase, subunit A: ONV75_07610; adenylylsulfate reductase, subunit B: ONV75_07615.
* Acetylene <=> Ethylene. Acetylene + Reduced ferredoxin + 2 H+ + ATP + H2O <=> Ethylene + Oxidized ferredoxin + ADP + Orthophosphate (R05496, EC 1.18.6.1). Catalysed by nitrogenase iron protein NifH: nifH (ONV75_17660).
* 3-Phosphonopyruvate <=> Phosphonoacetaldehyde. 3-Phosphonopyruvate <=> Phosphonoacetaldehyde + CO2 (R04053, EC 4.1.1.82). Catalysed by phosphonopyruvate decarboxylase: aepY (ONV75_04640).
* Pyruvate <=> Acetyl-CoA. Acetyl-CoA + Formate <=> CoA + Pyruvate (R00212, EC 2.3.1.54). Catalysed by formate C-acetyltransferase: pflB (ONV75_05475), pflB (ONV75_20740).
* L-Glutamate <=> L-Glutamine. 2 L-Glutamate + NADP+ <=> L-Glutamine + 2-Oxoglutarate + NADPH + H+ (R00114, EC 1.4.1.13). Catalysed by glutamate synthase (NADPH) large chain: gltB; glutamate synthase (NADPH) small chain: ONV75_05085.
* L-Glutamate <=> L-Glutamyl-tRNA(Glu). tRNA(Glu) + L-Glutamate + ATP <=> L-Glutamyl-tRNA(Glu) + Diphosphate + AMP (R05578, EC 6.1.1.17). Catalysed by glutamyl-tRNA synthetase: gltX (ONV75_05550).
* L-Glutamyl-tRNA(Glu) <=> (S)-4-Amino-5-oxopentanoate. L-Glutamyl-tRNA(Glu) + NADPH + H+ <=> (S)-4-Amino-5-oxopentanoate + tRNA(Glu) + NADP+ (R04109, EC 1.2.1.70). Catalysed by glutamyl-tRNA reductase: hemA (ONV75_13275).
* (S)-4-Amino-5-oxopentanoate <=> 5-Aminolevulinate. 5-Aminolevulinate <=> (S)-4-Amino-5-oxopentanoate (R02272, EC 5.4.3.8). Catalysed by glutamate-1-semialdehyde 2,1-aminomutase: hemL (ONV75_13250).
* 5-Aminolevulinate <=> Porphobilinogen. 2 5-Aminolevulinate <=> Porphobilinogen + 2 H2O (R00036, EC 4.2.1.24). Catalysed by porphobilinogen synthase: hemB (ONV75_13255).
* Porphobilinogen <=> Hydroxymethylbilane. 4 Porphobilinogen + H2O <=> Hydroxymethylbilane + 4 Ammonia (R00084, EC 2.5.1.61). Catalysed by hydroxymethylbilane synthase: hemC (ONV75_13265).
* Hydroxymethylbilane <=> Uroporphyrinogen III. Hydroxymethylbilane <=> Uroporphyrinogen III + H2O (R03165, EC 4.2.1.75). Catalysed by uroporphyrinogen III methyltransferase / synthase: cobA (ONV75_13260).
* Uroporphyrinogen III <=> Precorrin 2. 2 S-Adenosyl-L-methionine + Uroporphyrinogen III <=> 2 S-Adenosyl-L-homocysteine + Precorrin 2 (R03194, EC 2.1.1.107). Catalysed by uroporphyrinogen III methyltransferase / synthase: cobA.
* Glycerone phosphate <=> Methylglyoxal. Glycerone phosphate <=> Methylglyoxal + Orthophosphate (R01016, EC 4.2.3.3). Catalysed by methylglyoxal synthase: mgsA (ONV75_00205).
* L-Serine <=> O-Acetyl-L-serine. L-Serine + Acetyl-CoA <=> O-Acetyl-L-serine + CoA (R00586, EC 2.3.1.30). Catalysed by serine O-acetyltransferase: cysE (ONV75_03050).
* Hydrogen sulfide + O-Acetyl-L-serine <=> Acetate + L-Cysteine. O-Acetyl-L-serine + Hydrogen sulfide <=> L-Cysteine + Acetate (R00897, EC 2.5.1.47). Catalysed by cysteine synthase: cysK (ONV75_03045).
* 2-Phospho-D-glycerate <=> 3-Phospho-D-glycerate (R01518, EC 5.4.2.12). Catalysed by 2,3-bisphosphoglycerate-independent phosphoglycerate mutase: gpmI (ONV75_03130).
* 2-Dehydro-3-deoxy-D-gluconate <=> (4S)-4,6-Dihydroxy-2,5-dioxohexanoate. 2-Dehydro-3-deoxy-D-gluconate + NAD+ <=> (4S)-4,6-Dihydroxy-2,5-dioxohexanoate + NADH + H+ (R01542, EC 1.1.1.127). Catalysed by 2-dehydro-3-deoxy-D-gluconate 5-dehydrogenase: kduD (ONV75_10980).
* L-Aspartate 4-semialdehyde <=> (2S,4S)-4-Hydroxy-2,3,4,5-tetrahydrodipicolinate. L-Aspartate 4-semialdehyde + Pyruvate <=> (2S,4S)-4-Hydroxy-2,3,4,5-tetrahydrodipicolinate + H2O (R10147, EC 4.3.3.7). Catalysed by 4-hydroxy-tetrahydrodipicolinate synthase: dapA (ONV75_07055), dapA (ONV75_15905).
* Urea <=> HCO3- + Ammonia. Urea + 2 H2O <=> HCO3- + 2 Ammonia (R13420, EC 3.5.1.5). Catalysed by urease subunit alpha: ureC (ONV75_14245); urease subunit beta: ureB (ONV75_14250); urease subunit gamma: ureA (ONV75_14255).
* (S)-Ureidoglycine <=> (S)-Ureidoglycolate. (S)-Ureidoglycine + H2O <=> (S)-Ureidoglycolate + Ammonia (R05554, EC 3.5.3.26). Catalysed by (S)-ureidoglycine aminohydrolase: allE (ONV75_20090).
* Hydrogen sulfide <=> Sulfite. Sulfite + 3 NADH + 3 H+ <=> Hydrogen sulfide + 3 NAD+ + 3 H2O (R10146). Catalysed by anaerobic sulfite reductase subunit C: asrC; anaerobic sulfite reductase subunit A: asrA; anaerobic sulfite reductase subunit B: asrB.
* Nitrogen <=> Ammonia. 16 ATP + Nitrogen + 8 Reduced ferredoxin + 8 H+ + 16 H2O <=> 16 Orthophosphate + 16 ADP + 8 Oxidized ferredoxin + 2 Ammonia + Hydrogen (R05185, EC 1.18.6.1). Catalysed by nitrogenase iron protein NifH: nifH.
* D-Glucose 1-phosphate <=> UDP-glucose. UTP + D-Glucose 1-phosphate <=> Diphosphate + UDP-glucose (R00289, EC 2.7.7.9). Catalysed by UTP--glucose-1-phosphate uridylyltransferase: galU (ONV75_14870), galU (ONV75_15600).
* D-Fructose 1-phosphate <=> Glycerone phosphate. D-Fructose 1-phosphate <=> Glycerone phosphate + D-Glyceraldehyde (R02568, EC 4.1.2.13). Catalysed by fructose-bisphosphate aldolase, class II: fba.
* alpha-D-Glucose <=> beta-D-Glucose (R01602, EC 5.1.3.3). Catalysed by aldose 1-epimerase: ONV75_13750.
* D-Glucuronate <=> D-Fructuronate (R01482, EC 5.3.1.12). Catalysed by glucuronate isomerase: uxaC.
* L-Homoserine <=> O-Phospho-L-homoserine. ATP + L-Homoserine <=> ADP + O-Phospho-L-homoserine (R01771, EC 2.7.1.39). Catalysed by homoserine kinase: thrB (ONV75_13215).
* O-Phospho-L-homoserine <=> L-Threonine. O-Phospho-L-homoserine + H2O <=> L-Threonine + Orthophosphate (R01466, EC 4.2.3.1). Catalysed by threonine synthase: thrC (ONV75_13220).
* L-Homoserine <=> O-Succinyl-L-homoserine. Succinyl-CoA + L-Homoserine <=> CoA + O-Succinyl-L-homoserine (R01777, EC 2.3.1.46). Catalysed by homoserine O-succinyltransferase/O-acetyltransferase: metA (ONV75_13305).
* Pectate <=> 4-(4-Deoxy-alpha-D-gluc-4-enuronosyl)-D-galacturonate. Pectate <=> 4-(4-Deoxy-alpha-D-gluc-4-enuronosyl)-D-galacturonate + Pectate (R02361, EC 4.2.2.9). Catalysed by pectate disaccharide-lyase: ONV75_18555.
* N-Succinyl-LL-2,6-diaminoheptanedioate <=> LL-2,6-Diaminoheptanedioate. N-Succinyl-LL-2,6-diaminoheptanedioate + H2O <=> Succinate + LL-2,6-Diaminoheptanedioate (R02734, EC 3.5.1.18). Catalysed by succinyl-diaminopimelate desuccinylase: pepV (ONV75_10525).
* LL-2,6-Diaminoheptanedioate <=> meso-2,6-Diaminoheptanedioate (R02735, EC 5.1.1.7). Catalysed by diaminopimelate epimerase: dapF (ONV75_11725).
* meso-2,6-Diaminoheptanedioate <=> L-Lysine. meso-2,6-Diaminoheptanedioate <=> L-Lysine + CO2 (R00451, EC 4.1.1.20). Catalysed by diaminopimelate decarboxylase: lysA (ONV75_15965).
* D-Allose 6-phosphate <=> D-Allulose 6-phosphate (R09030, EC 5.3.1.6). Catalysed by ribose 5-phosphate isomerase B: rpiB.
* 2,3,4,5-Tetrahydrodipicolinate <=> (2S,4S)-4-Hydroxy-2,3,4,5-tetrahydrodipicolinate. 2,3,4,5-Tetrahydrodipicolinate + NAD+ + H2O <=> (2S,4S)-4-Hydroxy-2,3,4,5-tetrahydrodipicolinate + NADH + H+ (R04198, EC 1.17.1.8). Catalysed by 4-hydroxy-tetrahydrodipicolinate reductase: dapB (ONV75_07050).
* 2,3,4,5-Tetrahydrodipicolinate <=> (2S,4S)-4-Hydroxy-2,3,4,5-tetrahydrodipicolinate. 2,3,4,5-Tetrahydrodipicolinate + NADP+ + H2O <=> (2S,4S)-4-Hydroxy-2,3,4,5-tetrahydrodipicolinate + NADPH + H+ (R04199, EC 1.17.1.8). Catalysed by 4-hydroxy-tetrahydrodipicolinate reductase: dapB.
* 2,3,4,5-Tetrahydrodipicolinate <=> N-Succinyl-2-L-amino-6-oxoheptanedioate. Succinyl-CoA + 2,3,4,5-Tetrahydrodipicolinate + H2O <=> CoA + N-Succinyl-2-L-amino-6-oxoheptanedioate (R04365, EC 2.3.1.117). Catalysed by 2,3,4,5-tetrahydropyridine-2,6-dicarboxylate N-succinyltransferase: dapD (ONV75_06980).
* Lactoyl-CoA <=> (S)-Lactate. Lactoyl-CoA + Acetate <=> (S)-Lactate + Acetyl-CoA (R05508, EC 2.8.3.1). Catalysed by propionate CoA-transferase: ONV75_12210.

Modules complete in this genome
* Pentose phosphate pathway, non-oxidative phase, fructose-6P => ribose-5P (M00007)
* Phosphate acetyltransferase-acetate kinase pathway, acetyl-CoA => acetate (M00579)
